Fructose and mannose metabolism in Acetobacter pasteurianus (strain NBRC 3283 / LMG 1513 / CCTM 1153)
Subsystem of Path2Models BMID000000141044, a genome-scale metabolic model of Acetobacter pasteurianus (strain NBRC 3283 / LMG 1513 / CCTM 1153). It holds 13 reactions and 17 genes.
The model assigns no subsystems; reactions are grouped by the KEGG pathway of their KEGG reaction, so a group may be only a fragment of its pathway. Arrows are two-way because the pipeline did not curate directions.

reaction | equation | compartment | EC | gene rule | PMID
D-fructose-1,6-bisphosphate D-glyceraldehyde-3-phosphate-lyase (glycerone-phosphate-forming) | D-fructofuranose 1,6-bisphosphate(4-) <-> D-glyceraldehyde 3-phosphate + glycerone phosphate | intracellular | 4.1.2.13 | APA01_02600 or MetaCyc_GI0T_260_MONOMER | -
D-glyceraldehyde-3-phosphate aldose-ketose-isomerase | glycerone phosphate <-> D-glyceraldehyde 3-phosphate | intracellular | 5.3.1.1 | APA01_12250 or MetaCyc_GI0T_1227_MONOMER | -
D-Fructose 1-phosphate D-glyceraldehyde-3-phosphate-lyase | D-glyceraldehyde + glycerone phosphate <-> D-fructofuranose 1-phosphate(2-) | intracellular | 4.1.2.13 | APA01_02600 or MetaCyc_GI0T_260_MONOMER | -
D-Fructose-1,6-bisphosphate 1-phosphohydrolase | H2O + D-fructofuranose 1,6-bisphosphate(4-) <-> beta-D-fructofuranose 6-phosphate(2-) + phosphate | intracellular | 3.1.3.11 | APA01_21350 or MetaCyc_GI0T_2137_MONOMER | -
ATP:D-fructose 6-phosphotransferase | H(+) + ADP + beta-D-fructofuranose 6-phosphate(2-) <-> beta-D-fructofuranose + ATP | intracellular | 2.7.1.1, 2.7.1.4 | APA01_14900 or MetaCyc_GI0T_1492_MONOMER | -
D-Mannitol:NAD+ 2-oxidoreductase | H(+) + NADH(2-) + beta-D-fructofuranose <-> D-mannitol + NAD(+) | intracellular | 1.1.1.11, 1.1.1.67 | APA01_10290 | -
D-mannose-6-phosphate aldose-ketose-isomerase | beta-D-fructofuranose 6-phosphate(2-) <-> D-mannopyranose 6-phosphate(2-) | intracellular | 5.3.1.8 | APA01_06900 or APA01_18380 or MetaCyc_GI0T_2709_MONOMER or MetaCyc_GI0T_690_MONOMER or MetaCyc_GI0T_2683_MONOMER | -
D-mannose 6-phosphate 1,6-phosphomutase | alpha-D-mannose 1-phosphate(2-) <-> D-mannopyranose 6-phosphate(2-) | intracellular | 5.4.2.8 | APA01_11180 or MetaCyc_GI0T_1120_MONOMER | -
ATP:D-fructose-6-phosphate 1-phosphotransferase | H(+) + D-fructofuranose 1,6-bisphosphate(4-) + ADP <-> ATP + beta-D-fructofuranose 6-phosphate(2-) | intracellular | 2.7.1.11 | APA01_21350 | -
diphosphate:D-fructose-6-phosphate 1-phosphotransferase | H(+) + D-fructofuranose 1,6-bisphosphate(4-) + phosphate <-> diphosphate(3-) + beta-D-fructofuranose 6-phosphate(2-) | intracellular | 2.7.1.90 | APA01_21350 | -
GTP:alpha-D-mannose-1-phosphate guanylyltransferase | H(+) + GTP + alpha-D-mannose 1-phosphate(2-) <-> diphosphate(3-) + GDP-alpha-D-mannose | intracellular | 2.7.7.13 | APA01_18380 or MetaCyc_GI0T_1840_MONOMER | -
GDP:D-mannose-1-phosphate guanylyltransferase | H(+) + GDP-alpha-D-mannose + phosphate <-> H(+) + GDP(2-) + alpha-D-mannose 1-phosphate(2-) | intracellular | 2.7.7.22 | APA01_18380 or MetaCyc_GI0T_1840_MONOMER | -
R02438 | L-rhamnofuranose <-> L-rhamnopyranose | intracellular | - | - | -

Genes: APA01_02600, MetaCyc_GI0T_260_MONOMER, APA01_12250, MetaCyc_GI0T_1227_MONOMER, APA01_21350, MetaCyc_GI0T_2137_MONOMER, APA01_10290, APA01_14900, MetaCyc_GI0T_1492_MONOMER, APA01_06900, APA01_18380, MetaCyc_GI0T_2709_MONOMER, MetaCyc_GI0T_690_MONOMER, MetaCyc_GI0T_2683_MONOMER, APA01_11180, MetaCyc_GI0T_1120_MONOMER, MetaCyc_GI0T_1840_MONOMER